Polyketide sugar unit biosynthesis - Halorubrum sp. BOL3-1
KEGG pathway halb00523
Organism: Halorubrum sp. BOL3-1 (Prokaryotes > Archaea > Methanobacteriota > Halorubrum)
Projected from a reference pathway through KEGG orthologs, so not all of it need apply to this organism.
Class: Metabolism > Metabolism of terpenoids and polyketides

## dTDP-L-Rha biosynthesis, Glc-1P => dTDP-L-Rha (module M00793, partly present)
1) D-Glucose 1-phosphate => dTDP-glucose. dTTP + D-Glucose 1-phosphate <=> Diphosphate + dTDP-glucose (R02328, EC 2.7.7.24). Catalysed by glucose-1-phosphate thymidylyltransferase: EKH57_05745, EKH57_04850, EKH57_05000, EKH57_05435; UDP-N-acetylglucosamine diphosphorylase / glucose-1-phosphate thymidylyltransferase / UDP-N-acetylgalactosamine diphosphorylase / glucosamine-1-phosphate N-acetyltransferase / galactosamine-1-phosphate N-acetyltransferase: EKH57_04995.
2) dTDP-glucose => dTDP-4-oxo-6-deoxy-D-glucose. dTDP-glucose <=> dTDP-4-oxo-6-deoxy-D-glucose + H2O (R06513, EC 4.2.1.46). Catalysed by dTDP-glucose 4,6-dehydratase: EKH57_05375, EKH57_05630.
3) dTDP-4-oxo-6-deoxy-D-glucose => dTDP-4-dehydro-beta-L-rhamnose. Reaction R06514. No gene is listed for this step.
4) dTDP-4-dehydro-beta-L-rhamnose => dTDP-L-rhamnose. Reaction R02777. No gene is listed for this step.
